Cell wall biosynthesis in Escherichia coli KTE146
Subsystem of AGORA2 Escherichia coli KTE146, a genome-scale metabolic model of Escherichia coli KTE146, version 2.01. It holds 40 reactions and 39 genes.

reaction | equation | compartment | EC | gene rule | PMID
CDPEAS: R07384 | CMP + 2 H+ + Plasmenylethanolamine <=> 1-Alkenyl-2-acylglycerol + CDP-ethanolamine(1-) | cytosol | - | A311_RS21005 or WP_000964122.1 | -
ETHAAL: Ethanolamine ammonia-lyase | Ethanolamine => Acetaldehyde + Ammonium | cytosol | 4.3.1.7 | (A311_RS08900 or WP_001603145.1) or A311_RS08905 or (A311_RS15395 or WP_000423742.1) | -
ETHAP: Ethanolamine phosphorylase | Ethanolamine + phosphate => (2-Aminoethyl)phosphonate + Hydrogen peroxide | cytosol | 4.99.1.- | A311_RS03350 | -
G1PACT: glucosamine-1-phosphate N-acetyltransferase | Acetyl-CoA + D-Glucosamine 1-phosphate => N-Acetyl-D-glucosamine 1-phosphate + CoA + H+ | cytosol | 2.3.1.157 | 1182725.3.4863_5_4.peg | -
GLNSP1: glutamine synthetase (uaaAgld) | ATP + Ammonium + Undecaprenyl-diphospho-N-acetylmuramoyl-(N-acetylglucosamine)-L-alanyl-D-glutamyl-L-lysyl-D-alanyl-D-alanine => ADP + H+ + phosphate + Undecaprenyl-diphospho-N-acetylmuramoyl-(N-acetylglucosamine)-L-alanyl-D-glutaminyl-L-lysyl-D-alanyl-D-alanine | cytosol | 6.3.1.2 | A311_RS00560 | -
HBCD: 3-hydroxybutyryl-CoA dehydrogenase | 3-hydroxyadipyl-CoA + NAD+ => 2 H+ + NADH + 3-Oxoadipyl-CoA | cytosol | 1.1.1.157 | - | -
HDG3PACT: Hexadecanoyl(palmitoyl)-glycerol-3-phosphate O-acyltransferase | Glycerol 3-phosphate + fa6coa,Iso-C16:0 CoA Isohexadecanoyl-CoA <=> 1-hexadecanoyl-sn-glycerol 3-phosphate + CoA | cytosol | - | (WP_001272796.1 or A311_RS23545) or (A311_RS04780 and A311_RS15600) | -
PGAMT: phosphoglucosamine mutase | D-Glucosamine 1-phosphate <=> D-Glucosamine 6-phosphate | cytosol | 5.4.2.10 | 1182725.3.4212_3.peg | -
SGAT: Stearoyl-glycerol-3-phosphate O-acyltransferase | Glycerol 3-phosphate + Stearoyl-CoA (n-C18:0CoA) => 1-octadecanoyl-sn-glycerol 3-phosphate + CoA | cytosol | - | (WP_001272796.1 or A311_RS23545) or (A311_RS04780 and A311_RS15600) | -
TDG3PACT: Tetradecanoyl-CoA(myristoyl)-glycerol-3-phosphate O-acyltransferase | Glycerol 3-phosphate + Tetradecanoyl-CoA (n-C14:0CoA) <=> 1-tetradecanoyl-sn-glycerol 3-phosphate + CoA | cytosol | - | (WP_001272796.1 or A311_RS23545) or (A311_RS04780 and A311_RS15600) | -
TDPAGTA: dTDP-4-amino-4,6-dideoxy-D-glucose transaminase | dTDP-4-dehydro-6-deoxy-alpha-D-glucose(2-) + L-glutamate => 2-Oxoglutarate + dTDP-4-amino-4,6-dideoxy-D-galactose | cytosol | 2.6.1.59 | A311_RS00930 | -
TDPADGAT: dTDP-4-amino-4,6-dideoxy-D-glucose acetyltransferase | Acetyl-CoA + dTDP-4-amino-4,6-dideoxy-D-galactose => CoA + dTDP-4-acetamido-4,6-dideoxy-D-galactose + H+ | cytosol | 2.3.1.210 | A311_RS00935 | -
TDPDRE: DTDP-4-Dehydrorhamnose 3, 5-Epimerase | dTDP-4-dehydro-6-deoxy-alpha-D-glucose(2-) => dTDP-4-dehydro-6-deoxy-L-mannose(2-) | cytosol | 5.1.3.13 | WP_024193259.1 or A311_RS11075 | -
TECA5S140: myristoyl-lipoteichoic acid synthesis (n=24), linked, N-acetylglucosamine substituted | Myristoyllipoteichoic acid (n=24), linked, unsubstituted + 24 UDP-N-acetyl-alpha-D-glucosamine(2-) <=> 24 H+ + Myristoyllipoteichoic acid (n=24), linked, N-acetyl-D-glucosamine + 24 UDP | cytosol | 2.7.8.- | A311_RS00965 | -
TECA5S160: palmitoyl-lipoteichoic acid synthesis (n=24), linked, N-acetylglucosamine substituted | Palmitoyllipoteichoic acid (n=24), linked, unsubstituted + 24 UDP-N-acetyl-alpha-D-glucosamine(2-) <=> 24 H+ + Palmitoyllipoteichoic acid (n=24), linked, N-acetyl-D-glucosamine + 24 UDP | cytosol | 2.7.8.- | A311_RS00965 | -
TECA5S180: stearoyl-lipoteichoic acid synthesis (n=24), linked, N-acetylglucosamine substituted | Stearoyllipoteichoic acid (n=24), linked, unsubstituted + 24 UDP-N-acetyl-alpha-D-glucosamine(2-) <=> 24 H+ + Stearoyllipoteichoic acid (n=24), linked, N-acetyl-D-glucosamine + 24 UDP | cytosol | 2.7.8.- | A311_RS00965 | -
TECA5SAI15: anteisopentadecanoyl-lipoteichoic acid synthesis (n=24), linked, N-acetylglucosamine substituted | Anteisopentadecanoyllipoteichoic acid (n=24), linked, unsubstituted + 24 UDP-N-acetyl-alpha-D-glucosamine(2-) <=> Anteisopentadecanoyllipoteichoic acid (n=24), linked, N-acetyl-D-glucosamine + 24 H+ + 24 UDP | cytosol | 2.7.8.- | A311_RS00965 | -
TECA5SAI17: anteisoheptadecanoyl-lipoteichoic acid synthesis (n=24), linked, N-acetylglucosamine substituted | Anteisoheptadecanoyllipoteichoic acid (n=24), linked, unsubstituted + 24 UDP-N-acetyl-alpha-D-glucosamine(2-) <=> Anteisoheptadecanoyllipoteichoic acid (n=24), linked, N-acetyl-D-glucosamine + 24 H+ + 24 UDP | cytosol | 2.7.8.- | A311_RS00965 | -
TECA5SI14: isotetradecanoyl-lipoteichoic acid synthesis (n=24), linked, N-acetylglucosamine substituted | Isotetradecanoyllipoteichoic acid (n=24), linked, unsubstituted + 24 UDP-N-acetyl-alpha-D-glucosamine(2-) <=> 24 H+ + Isotetradecanoyllipoteichoic acid (n=24), linked, N-acetyl-D-glucosamine + 24 UDP | cytosol | 2.7.8.- | A311_RS00965 | -
TECA5SI15: isopentadecanoyl-lipoteichoic acid synthesis (n=24), linked, N-acetylglucosamine substituted | Isopentadecanoyllipoteichoic acid (n=24), linked, unsubstituted + 24 UDP-N-acetyl-alpha-D-glucosamine(2-) <=> 24 H+ + Isopentadecanoyllipoteichoic acid (n=24), linked, N-acetyl-D-glucosamine + 24 UDP | cytosol | 2.7.8.- | A311_RS00965 | -
TECA5SI16: isohexadecanoyl-lipoteichoic acid synthesis (n=24), linked, N-acetylglucosamine substituted | Isohexadecanoyllipoteichoic acid (n=24), linked, unsubstituted + 24 UDP-N-acetyl-alpha-D-glucosamine(2-) <=> 24 H+ + Isohexadecanoyllipoteichoic acid (n=24), linked, N-acetyl-D-glucosamine + 24 UDP | cytosol | 2.7.8.- | A311_RS00965 | -
TECA5SI17: isoheptadecanoyl-lipoteichoic acid synthesis (n=24), linked, N-acetylglucosamine substituted | Isoheptadecanoyllipoteichoic acid (n=24), linked, unsubstituted + 24 UDP-N-acetyl-alpha-D-glucosamine(2-) <=> 24 H+ + Isoheptadecanoyllipoteichoic acid (n=24), linked, N-acetyl-D-glucosamine + 24 UDP | cytosol | 2.7.8.- | A311_RS00965 | -
TEICH45: teichuronic acid n=45 unlinked GalNAc-GlcA repeated | 45 UDP-N-acetyl-D-galactosamine(2-) + 45 UDP-D-glucuronate <=> 45 H+ + teichuronic acid (GlcA + GalNac, 45 repeating unit) + 45 UDP + 45 UMP | cytosol | - | unknown genes and A311_RS11080 | -
UAPGR: UDP-N-acetylenolpyruvoylglucosamine reductase | H+ + NADPH + UDP-N-acetyl-3-O-(1-carboxyvinyl)-D-glucosamine => NADP+ + UDP-N-acetylmuramate | cytosol | 1.1.1.158 | A311_RS23860 or WP_001601071.1 | -
UAMAS: UDP-N-acetylmuramoyl-L-alanine synthetase | L-alanine + ATP + UDP-N-acetylmuramate => ADP + H+ + phosphate + UDP-N-acetylmuramoyl-L-alanine | cytosol | 6.3.2.8 | A311_RS20985 or (WP_000919231.1 or WP_001602038.1) | -
UAMAGS: UDP-N-acetylmuramoyl-L-alanyl-D-glutamate synthetase | ATP + D-Glutamate + UDP-N-acetylmuramoyl-L-alanine => ADP + H+ + phosphate + UDP-N-acetylmuramoyl-L-alanyl-D-glutamate | cytosol | 6.3.2.9 | A311_RS21000 | -
AMAGLL: UDP-N-acetylmuramoyl-L-alanyl-D-glutamate:L-lysine ligase | ATP + L-lysine + UDP-N-acetylmuramoyl-L-alanyl-D-glutamate <=> ADP + H+ + phosphate + UDP-N-acetylmuramoyl-L-alanyl-alpha-D-glutamyl-L-lysine | cytosol | - | A311_RS06375 or WP_001603460.1 | -
UAAGDS: UDP-N-acetylmuramoyl-L-alanyl-D-glutamyl-meso-2,6-diaminopimelate synthetase | meso-2,6-Diaminoheptanedioate + ATP + UDP-N-acetylmuramoyl-L-alanyl-D-glutamate => ADP + H+ + phosphate + UDP-N-acetylmuramoyl-L-alanyl-D-gamma-glutamyl-meso-2,6-diaminopimelate | cytosol | 6.3.2.13 | A311_RS21015 | -
UGMDDS: UDP-N-acetylmuramoyl-L-alanyl-D-glutamyl-meso-2,6-diaminopimeloyl-D-alanyl-D-alanine synthetase | D-Alanyl-D-alanine + ATP + UDP-N-acetylmuramoyl-L-alanyl-D-gamma-glutamyl-meso-2,6-diaminopimelate => ADP + H+ + phosphate + UDP-N-acetylmuramoyl-L-alanyl-D-glutamyl-meso-2,6-diaminopimeloyl-D-alanyl-D-alanine | cytosol | 6.3.2.15 | - | -
PAPPT3: phospho-N-acetylmuramoyl-pentapeptide-transferase (meso-2,6-diaminopimelate) | Undecaprenyl phosphate + UDP-N-acetylmuramoyl-L-alanyl-D-glutamyl-meso-2,6-diaminopimeloyl-D-alanyl-D-alanine => Undecaprenyl-diphospho-N-acetylmuramoyl-L-alanyl-D-glutamyl-meso-2,6-diaminopimeloyl-D-alanyl-D-alanine + UMP | cytosol | 2.7.8.13 | WP_000964122.1 or A311_RS21005 | -
UAGPT3: UDP-N-acetylglucosamine-N-acetylmuramyl-(pentapeptide)pyrophosphoryl-undecaprenol N-acetylglucosamine transferase | UDP-N-acetyl-alpha-D-glucosamine(2-) + Undecaprenyl-diphospho-N-acetylmuramoyl-L-alanyl-D-glutamyl-meso-2,6-diaminopimeloyl-D-alanyl-D-alanine => H+ + Undecaprenyl-diphospho-N-acetylmuramoyl-(N-acetylglucosamine)-L-ala-D-glu-meso-2,6-diaminopimeloyl-D-ala-D-ala + UDP | cytosol | 2.4.1.227 | WP_000016559.1 or A311_RS20990 | -
GLNSP3: glutamine synthetase (uaagmda) | ATP + Ammonium + Undecaprenyl-diphospho-N-acetylmuramoyl-(N-acetylglucosamine)-L-ala-D-glu-meso-2,6-diaminopimeloyl-D-ala-D-ala => ADP + H+ + phosphate + Undecaprenyl-diphospho-N-acetylmuramoyl-(N-acetylglucosamine)-L-alanyl-D-glutaminyl-meso-2,6-diaminopimeloyl-D-alanyl-D-alanine | cytosol | 6.3.1.2 | A311_RS00560 | -
PEPGLY: Peptidoglycan subunit synthesis | Peptidoglycan polymer (n-1 subunits) + H+ + Undecaprenyl-diphospho-N-acetylmuramoyl-(N-acetylglucosamine)-L-ala-D-glu-meso-2,6-diaminopimeloyl-D-ala-D-ala => Peptidoglycan polymer (n subunits) + CO2 + Undecaprenyl diphosphate | cytosol | - | A311_RS03225 or A311_RS20710 | -
UDCPDP: undecaprenyl-diphosphatase | H2O + Undecaprenyl diphosphate => H+ + phosphate + Undecaprenyl phosphate | cytosol | 3.6.1.27 | WP_000892317.1 or WP_001603783.1 or A311_RS04790 | -
ACGAMT: UDP-N-acetylglucosamine:undecaprenylphosphate N-acetylglucosamine -1-phosphate transferase | UDP-N-acetyl-alpha-D-glucosamine(2-) + Undecaprenyl phosphate => UMP + Undecaprenyl diphospho N-acetyl-glucosamine | cytosol | 2.7.8.33 | A311_RS00965 | -
PAPPT2: phospho-N-acetylmuramoyl-pentapeptide-transferase (gamma-glutamate) | UDP-N-acetylmuramoyl-L-alanyl-gamma-D-glutamyl-L-lysyl-D-alanyl-D-alanine + Undecaprenyl phosphate => Undecaprenyl-diphospho-N-acetylmuramoyl-L-alanyl-gamma-D-glutamyl-L-lysyl-D-alanyl-D-alanine + UMP | cytosol | 2.7.8.13 | WP_000964122.1 or A311_RS21005 | -
UAGPT2: UDP-N-acetylglucosamine-N-acetylmuramyl-(pentapeptide)pyrophosphoryl-undecaprenol N-acetylglucosamine transferase | Undecaprenyl-diphospho-N-acetylmuramoyl-L-alanyl-gamma-D-glutamyl-L-lysyl-D-alanyl-D-alanine + UDP-N-acetyl-alpha-D-glucosamine(2-) => H+ + Undecaprenyl-diphospho-N-acetylmuramoyl-(N-acetylglucosamine)-L-alanyl-gamma-D-glutamyl-L-lysyl-D-alanyl-D-alanine + UDP | cytosol | 2.4.1.227 | A311_RS20990 or WP_000016559.1 | -
GLNSP2: glutamine synthetase (uaaGgla) | ATP + Ammonium + Undecaprenyl-diphospho-N-acetylmuramoyl-(N-acetylglucosamine)-L-alanyl-gamma-D-glutamyl-L-lysyl-D-alanyl-D-alanine => ADP + H+ + phosphate + Undecaprenyl-diphospho-N-acetylmuramoyl-(N-acetylglucosamine)-L-alanyl-D-isoglutaminyl-L-lysyl-D-alanyl-D-alanine | cytosol | 6.3.1.2 | A311_RS00560 | -
UDCPDPS: Undecaprenyl diphosphate synthase | Farnesyl diphosphate + 8 Isopentenyl diphosphate => 8 Diphosphate + Undecaprenyl diphosphate | cytosol | 2.5.1.31 | A311_RS20595 | -
URFGTT | 2-Octaprenyl-6-methoxy-1,4-benzoquinone + S-Adenosyl-L-methionine => 2-Octaprenyl-3-methyl-6-methoxy-1,4-benzoquinone + S-Adenosyl-L-homocysteine + H+ | cytosol | 2.1.1.- | 1182725.3.4956_13.peg | -

Genes: A311_RS00965, A311_RS06375, WP_001603460.1, A311_RS21005, WP_000964122.1, A311_RS08900, WP_001603145.1, A311_RS08905, A311_RS15395, WP_000423742.1, A311_RS03350, 1182725.3.4863_5_4.peg, A311_RS00560, WP_001272796.1, A311_RS23545, A311_RS04780, A311_RS15600, A311_RS03225, A311_RS20710, 1182725.3.4212_3.peg, A311_RS00935, A311_RS00930, WP_024193259.1, A311_RS11075, A311_RS11080, A311_RS21015, A311_RS20990, WP_000016559.1, A311_RS21000, A311_RS20985, WP_000919231.1, WP_001602038.1, A311_RS23860, WP_001601071.1, WP_000892317.1, WP_001603783.1, A311_RS04790, A311_RS20595, 1182725.3.4956_13.peg